One subsystem of Ralstonia_solanacearum_GMI1000_SEED_model (cdanielmachado/carveme_paper), a genome-scale metabolic model of Ralstonia pseudosolanacearum GMI1000: 12 reactions and 17 genes.
The model file names no subsystems; reactions are grouped by the subsystem or pathway that their identifiers have in BiGG, VMH, KEGG or MetaCyc, so a group may be only a fragment of its pathway.

1. 2 3 Dihydroxy 3 methylpentanoate NADP plus oxidoreductase isomerizing, EC 1.1.1.86
   NADP + 2,3-Dihydroxy-3-methylvalerate <=> NADPH + H+ + (R)-3-Hydroxy-3-methyl-2-oxopentanoate  (cytosol_0)
   Genes: (WP_011002007.1 or RS_RS10410) or (RS_RS10410 or WP_011002007.1)

2. (S)-2-Aceto-2-hydroxybutanoate:NADP+ oxidoreductase (isomerizing), EC 1.1.1.86, 5.4.99.3
   2-Aceto-2-hydroxybutanoate <=> (R)-3-Hydroxy-3-methyl-2-oxopentanoate  (cytosol_0)
   Genes: (RS_RS10410 or WP_011002007.1) or (WP_011002007.1 or RS_RS10410)

3. L-Valine:pyruvate aminotransferase, EC 2.6.1.66
   Pyruvate + L-Valine <=> L-Alanine + 3-Methyl-2-oxobutanoate  (cytosol_0)
   Genes: RS_RS03575

4. acetyl CoA 3 methyl 2 oxobutanoate C acetyltransferase thioester hydrolysing carboxymethyl forming, EC 2.3.3.13, 4.1.3.12
   H2O + Acetyl-CoA + 3-Methyl-2-oxobutanoate => CoA + H+ + 2-Isopropylmalate  (cytosol_0)
   Genes: RS_RS18695 or WP_011002004.1 or RS_RS10395

5. 2-Isopropylmalate hydro-lyase, EC 4.2.1.33
   2-Isopropylmalate <=> H2O + 2-Isopropylmaleate  (cytosol_0)
   Genes: (WP_011001925.1 or RS_RS09995) or (WP_011001926.1 or RS_RS10000) or ((RS_RS10000 or WP_011001926.1) and (WP_011001925.1 or RS_RS09995))

6. 3-Isopropylmalate hydro-lyase, EC 4.2.1.33
   3-Isopropylmalate <=> H2O + 2-Isopropylmaleate  (cytosol_0)
   Genes: (WP_011001925.1 or RS_RS09995) or (WP_011001926.1 or RS_RS10000) or ((WP_011001925.1 or RS_RS09995) and (WP_011001926.1 or RS_RS10000))

7. 3-Isopropylmalate:NAD+ oxidoreductase, EC 1.1.1.85
   NAD + 3-Isopropylmalate <=> NADH + H+ + 2-isopropyl-3-oxosuccinate  (cytosol_0)
   Genes: (RS_RS18730 or WP_011003641.1 or RS_RS09990 or WP_043876750.1) or (RS_RS09990 or WP_043876750.1 or RS_RS18730 or WP_011003641.1)

8. 2-Oxo-4-methyl-3-carboxypentanoate decarboxylation
   H+ + 2-isopropyl-3-oxosuccinate => CO2 + 4MOP  (cytosol_0)
   Genes: WP_043876750.1 or RS_RS09990 or WP_011003641.1 or RS_RS18730

9. 2 3 Dihydroxy 3 methylpentanoate hydro lyase, EC 4.2.1.9
   2,3-Dihydroxy-3-methylvalerate => H2O + 3MOP  (cytosol_0)
   Genes: WP_011002332.1 or RS_RS12105

10. 2R 3S 3 methylmalate NAD plus oxidoreductase, EC 1.1.1.85
   NADH + CO2 + 2-Oxobutyrate <=> NAD + D-erythro-3-Methylmalate  (cytosol_0)
   Genes: RS_RS18730 or WP_011003641.1 or RS_RS09990 or WP_043876750.1

11. 2 3 Dihydroxy 3 methylbutanoate NADP plus oxidoreductase isomerizing, EC 1.1.1.86
   NADP + 2,3-Dihydroxy-isovalerate <=> NADPH + H+ + 2-Oxo-3-hydroxyisovalerate  (cytosol_0)
   Genes: (WP_011002007.1 or RS_RS10410) or (WP_011002007.1 or RS_RS10410)

12. pyruvate 2 oxobutanoate acetaldehydetransferase decarboxylating, EC 2.2.1.6
   Pyruvate + H+ + 2-Oxobutyrate <=> CO2 + 2-Aceto-2-hydroxybutanoate  (cytosol_0)
   Genes: WP_011002008.1

Subsystem: Valine, leucine and isoleucine biosynthesis